One subsystem of reduced_model_S2 (LewisLabUCSD/iCHO3K), a genome-scale metabolic model of an organism or community that the file does not name: 50 reactions and 103 genes.

reaction | equation | compartment | EC | gene rule | PMID
Phosphatidylinositol-3, 4, 5-Trisphosphate 3-Phosphatase | h2o + 1-phosphatidyl-1d-myo-inositol 5-phosphate(3-) => phosphate + 1-phosphatidyl-1d-myo-inositol(1-) | Golgi apparatus | - | LOC100753123 or Pten | -
Phosphatidylinositol N-Acetylglucosaminyltransferase | udp-n-acetyl-d-glucosamine + 1-phosphatidyl-1d-myo-inositol(1-) => H+ + udp c9h11n2o12p2 + 6-(n-acetyl-alpha-d-glucosaminyl)-1-phosphatidyl-1d-myo-inositol(1-) | endoplasmic reticulum | - | Pigq or Pigh or Pigc or Pyurf or Piga or LOC100769454 or Pigy | -
N-Acetylglucosaminylphosphatidylinositol Deacetylase | h2o + 6-(n-acetyl-alpha-d-glucosaminyl)-1-phosphatidyl-1d-myo-inositol(1-) => acetate + 6-(alpha-d-glucosaminyl)-1-phosphatidyl-1d-myo-inositol | endoplasmic reticulum | - | Pigl | -
HMR_7187 | palmitoyl-coa (n-c16:0coa) + 6-(alpha-d-glucosaminyl)-1-phosphatidyl-1d-myo-inositol => CoA + glucosaminyl-acylphosphatidylinositol | endoplasmic reticulum | - | Pigw | -
Myo-Inositol-1-Phosphate Synthase | d-glucose 6-phosphate => 1d-myo-inositol 1-phosphate(2-) | cytosol | 5.5.1.4 | Isyna1 | -
myo-inositol 1-phosphatase | h2o + 1d-myo-inositol 1-phosphate(2-) => phosphate + myo-inositol | cytosol | 3.1.3.25 | Impa1 or Impa2 or Mtmr1 or Mtmr2 | -
1D-Myo-Inositol-3-Phosphate Lyase (Isomerizing) | d-glucose 6-phosphate => 1d-myo-inositol 3-phosphate(2-) | cytosol | 5.5.1.4 | Isyna1 | -
myo-inositol 3-phosphatase | h2o + 1d-myo-inositol 3-phosphate(2-) => phosphate + myo-inositol | cytosol | 3.1.3.25 | Impa1 or Impa2 | -
phosphatidylinositol-3-phosphate 3-phosphatase, nuclear | h2o + 1-phosphatidyl-1d-myo-inositol 3-phosphate(3-) => phosphate + 1-phosphatidyl-1d-myo-inositol(1-) | nucleus | - | Pten | -
phosphatidylinositol 5-kinase, nuclear | atp c10h12n5o13p3 + 1-phosphatidyl-1d-myo-inositol(1-) => H+ + adp c10h12n5o10p2 + 1-phosphatidyl-1d-myo-inositol 5-phosphate(3-) | nucleus | - | Pip5k1a or Pip5k1c or LOC100750926 | -
HMR 6545 | h2o + 1-phosphatidyl-1d-myo-inositol 3,5-bisphosphate(5-) => phosphate + 1-phosphatidyl-1d-myo-inositol 3-phosphate(3-) | cytosol | - | Mtmr7 or Phpt1 or Mtmr1 or Mtmr2 or Tns2 or Nt5dc3 or Fig4 or Plppr5 or Nt5c or Sgpp1 or Ctdspl2 or Ptprq or Mtmr6 or Dusp11 or Ptpdc1 or Plpp7 or Sgpp2 or Mtmr14 or Inppl1 or Pmpca or Inpp5f or Nt5m or Plpp6 or Sacm1l or LOC100758361 | -
phosphatidylinositol 3-phosphate 4-kinase | atp c10h12n5o13p3 + 1-phosphatidyl-1d-myo-inositol 3-phosphate(3-) => H+ + adp c10h12n5o10p2 + 1-phosphatidyl-1d-myo-inositol 3,4-bisphosphate(5-) | cytosol | - | LOC100750926 or Pip5k1a or Pip5k1c or Pip4k2b or Pip4k2a | -
Phosphatidylinositol-3, 4, 5-Trisphosphate 3-Phosphatase | h2o + 1-phosphatidyl-1d-myo-inositol 3,4-bisphosphate(5-) => phosphate + 1-phosphatidyl-1d-myo-inositol 4-phosphate(3-) | cytosol | 3.1.3.64, 3.1.3.67 | Pten or LOC100753123 | -
phosphatidylinositol 4-phosphate phospholipase C | h2o + 1-phosphatidyl-1d-myo-inositol 4-phosphate(3-) => H+ + Diacylglycerol + 1d-myo-inositol 1,4-bisphosphate | cytosol | - | Plcz1 or Plcd3 or Plcxd2 or Plcd1 or Plce1 or Plcg2 or Plcb4 or Plcb1 or Plcb3 or Plcg1 or Plcl1 or Plcb2 or Plch2 or Plch1 or Plcd4 | -
inositol-1,4-bisphosphate 1-phosphatase | h2o + 1d-myo-inositol 1,4-bisphosphate => phosphate + 1d-myo-inositol 4-phosphate(2-) | cytosol | 3.1.3.57 | LOC100755639 or Inpp1 | -
myo-inositol 4-phosphatase | h2o + 1d-myo-inositol 4-phosphate(2-) => phosphate + myo-inositol | cytosol | 3.1.3.25 | Impa1 or Impa2 | -
phosphatidylinositol 3,4-bisphosphate 5-kinase | atp c10h12n5o13p3 + 1-phosphatidyl-1d-myo-inositol 3,4-bisphosphate(5-) => H+ + adp c10h12n5o10p2 + 1-phosphatidyl-1d-myo-inositol 3,4,5-trisphosphate(7-) | cytosol | - | LOC100750926 or Pip5k1a or Pip5k1c | -
Phosphatidylinositol-3, 4, 5-Trisphosphate 3-Phosphatase | h2o + 1-phosphatidyl-1d-myo-inositol 3,4,5-trisphosphate(7-) => phosphate + 1-phosphatidyl-1d-myo-inositol 3,5-bisphosphate(5-) | cytosol | - | LOC100753123 or Pten | -
1-Phosphatidylinositol-4-Phosphate 5-Kinase | atp c10h12n5o13p3 + 1-phosphatidyl-1d-myo-inositol 3,5-bisphosphate(5-) => H+ + adp c10h12n5o10p2 + 1-phosphatidyl-1d-myo-inositol 3,4,5-trisphosphate(7-) | cytosol | - | LOC100750926 or Pip5k1a or Pip5kl1 or Pip5k1c | -
phosphatidylinositol-3,4,5-trisphosphate 3-phosphatase | h2o + 1-phosphatidyl-1d-myo-inositol 3,4,5-trisphosphate(7-) => phosphate + phosphatidylinositol 4,5-bisphosphate | cytosol | - | Pten or LOC100753123 | -
phosphatidylinositol-4,5-bisphosphate 4-phosphatase | h2o + phosphatidylinositol 4,5-bisphosphate => phosphate + 1-phosphatidyl-1d-myo-inositol 5-phosphate(3-) | cytosol | - | Pip4p1 or Pip4p2 | -
Phosphatidylinositol-3, 4, 5-Trisphosphate 3-Phosphatase | h2o + 1-phosphatidyl-1d-myo-inositol 5-phosphate(3-) => phosphate + 1-phosphatidyl-1d-myo-inositol(1-) | cytosol | - | LOC100753123 or Pten | -
phosphatidylinositol 5-kinase | atp c10h12n5o13p3 + 1-phosphatidyl-1d-myo-inositol(1-) => H+ + adp c10h12n5o10p2 + 1-phosphatidyl-1d-myo-inositol 5-phosphate(3-) | cytosol | - | Pip5k1a or Pip5k1c or LOC100750926 | -
phosphatidylinositol-5-phosphate 3-kinase | atp c10h12n5o13p3 + 1-phosphatidyl-1d-myo-inositol 5-phosphate(3-) => H+ + adp c10h12n5o10p2 + 1-phosphatidyl-1d-myo-inositol 3,5-bisphosphate(5-) | cytosol | - | (Pik3r1 and Pik3cb) or (Pik3r5 and Pik3cg) or (Pik3r1 and Pik3ca) or Pik3c2b or Pik3c2a or (Pik3cd and Pik3r2) or (Pik3r2 and Pik3cb) or Pik3c2g or (Pik3ca and LOC100774067) or Pik3cg or (Pik3cb and LOC100774067) or (Pik3cd and Pik3r1) or (Pik3r2 and Pik3ca) or Pik3c3 or (Pik3cd and LOC100774067) | -
phosphatidylinositol-5-phosphate 4-kinase | atp c10h12n5o13p3 + 1-phosphatidyl-1d-myo-inositol 5-phosphate(3-) => H+ + adp c10h12n5o10p2 + phosphatidylinositol 4,5-bisphosphate | cytosol | - | Pip4k2c or Pip4k2a or Pip4k2b | -
phosphatidylinositol-4,5-bisphosphate 5-phosphatase | h2o + phosphatidylinositol 4,5-bisphosphate => phosphate + 1-phosphatidyl-1d-myo-inositol 4-phosphate(3-) | cytosol | - | Inpp5b or Synj1 or Inpp5e or Inpp5j or Inpp5k or Synj2 or Ocrl | -
phosphatidylinositol 4,5-bisphosphate phospholipase C | h2o + phosphatidylinositol 4,5-bisphosphate => H+ + Diacylglycerol + 1d myo inositol 1 4 5 trisphosphate c6h9o15p3 | cytosol | - | Plcz1 or Plcd3 or Plcxd2 or Plch1 or Plce1 or Plcg2 or Plcb4 or Plcb1 or Plcb3 or Plcg1 or Plcl1 or Plcd4 or Plcb2 or Plch2 or Plcd1 | -
inositol-1,4,5-trisphosphate 3-kinase | atp c10h12n5o13p3 + 1d myo inositol 1 4 5 trisphosphate c6h9o15p3 => H+ + adp c10h12n5o10p2 + 1d myo inositol 1 3 4 5 tetrakisphosphate c6h8o18p4 | cytosol | - | Itpka or Itpkc or Itpkb | -
D-Myo-Inositol 1, 3, 4, 5-Tetrakisphosphate 3-Phosphohydrolase | h2o + 1d myo inositol 1 3 4 5 tetrakisphosphate c6h8o18p4 => phosphate + 1d myo inositol 1 4 5 trisphosphate c6h9o15p3 | cytosol | - | Minpp1 | -
inositol-1,4,5-trisphosphate 5-phosphatase | h2o + 1d myo inositol 1 4 5 trisphosphate c6h9o15p3 => phosphate + 1d-myo-inositol 1,4-bisphosphate | cytosol | - | Inpp5d or Synj1 or Inppl1 or Inpp5j or Synj1 or Inpp5j or Inpp5b or Inpp5e or Inpp5a | -
inositol-1,3,4,5-trisphosphate 5-phosphatase | h2o + 1d myo inositol 1 3 4 5 tetrakisphosphate c6h8o18p4 => phosphate + 1d-myo-inositol 1,3,4-trisphosphate | cytosol | - | Inpp5d or Synj1 or Inppl1 or Inpp5j or Synj1 or Inpp5j or Inpp5b or Inpp5e or Inpp5a | -
ATP:1D-Myo-Inositol-1, 3, 4-Trisphosphate 5-Phosphotransferase | atp c10h12n5o13p3 + 1d-myo-inositol 1,3,4-trisphosphate => H+ + adp c10h12n5o10p2 + 1d myo inositol 1 3 4 5 tetrakisphosphate c6h8o18p4 | cytosol | - | Itpk1 | -
inositol-1,3,4-trisphosphate 1-phosphatase | h2o + 1d-myo-inositol 1,3,4-trisphosphate => phosphate + 1d-myo-inositol 3,4-bisphosphate | cytosol | 3.1.3.57 | LOC100755639 or Inpp1 | -
inositol-3,4-bisphosphate 4-phosphatase | h2o + 1d-myo-inositol 3,4-bisphosphate => phosphate + 1d-myo-inositol 3-phosphate(2-) | cytosol | 3.1.3.66 | Inpp4a or Inpp4b | -
phosphatidylinositol phospholipase C | h2o + 1-phosphatidyl-1d-myo-inositol(1-) => H+ + Diacylglycerol + 1d-myo-inositol 1-phosphate(2-) | cytosol | - | Plcb1 or Plcg2 or Plch1 or Plcd3 or Plcz1 or Plcd4 or Plch2 or Plcg1 or Plce1 or Plcxd2 or Plcb4 or Plcb3 or Plcl1 or Plcb2 or Plcd1 | -
phosphatidylinositol-3,4,5-trisphosphate 5-phosphatase | h2o + 1-phosphatidyl-1d-myo-inositol 3,4,5-trisphosphate(7-) => phosphate + 1-phosphatidyl-1d-myo-inositol 3,4-bisphosphate(5-) | cytosol | - | Inpp5b or Inpp5j or Inpp5d or Inppl1 or Synj2 or Inpp5e or Synj1 or Inpp5j or Synj1 or Inpp5a | -
phosphatidylinositol 3-phosphate 5-kinase | atp c10h12n5o13p3 + 1-phosphatidyl-1d-myo-inositol 3-phosphate(3-) => H+ + adp c10h12n5o10p2 + 1-phosphatidyl-1d-myo-inositol 3,5-bisphosphate(5-) | cytosol | - | LOC100750926 or Pip5k1c or Pip5k1a or Pikfyve | -
ATP:1D-Myo-Inositol-Hexakisphosphate 5-Phosphotransferase | atp c10h12n5o13p3 + Phytic acid => H+ + adp c10h12n5o10p2 + 5 diphosphoinositol pentakisphosphate c6h6o27p7 | cytosol | - | Ip6k2 or Ppip5k2 or Ip6k3 or Ppip5k1 or Ip6k1 | -
ATP:1D-Myo-Inositol-5-Diphosphate-Pentakisphosphate Phosphotransferase | atp c10h12n5o13p3 + h2o + 5 diphosphoinositol pentakisphosphate c6h6o27p7 => diphosphate + adp c10h12n5o10p2 + Phytic acid | cytosol | - | Ppip5k2 or Ppip5k1 | -
inositol-1,2,3,4,5,6-hexaphosphate 2-phosphatase | h2o + Phytic acid => H+ + phosphate + myo-inositol 1,3,4,5,6-pentakisphosphate(10-) | cytosol | - | Minpp1 | -
inositol-1,3,4,5,6-pentakisphosphate 2-kinase | atp c10h12n5o13p3 + myo-inositol 1,3,4,5,6-pentakisphosphate(10-) => adp c10h12n5o10p2 + Phytic acid | cytosol | - | Ippk | -
diphosphoinositol-1,3,4,6-tetrakisphosphate diphosphohydrolase | h2o + Phytic acid => H+ + phosphate + myo-inositol 1,3,4,5,6-pentakisphosphate(10-) | cytosol | - | Ip6k3 or Ip6k1 or LOC100758392 or Nudt4 or LOC103158569 | -
5-diphosphoinositol-1,2,3,4,6-pentakisphosphate diphosphohydrolase | h2o + 5 diphosphoinositol pentakisphosphate c6h6o27p7 => phosphate + Phytic acid | cytosol | 3.6.1.52 | LOC100758392 or Nudt4 or LOC103158569 or Ip6k3 or Ip6k1 | -
inositol hexakisphosphate kinase, nuclear | atp c10h12n5o13p3 + Phytic acid => H+ + adp c10h12n5o10p2 + 5 diphosphoinositol pentakisphosphate c6h6o27p7 | nucleus | 2.7.4.21 | Ip6k2 or Ip6k3 or Ip6k1 | -
5-diphosphoinositol-1,2,3,4,6-pentakisphosphate diphosphohydrolase, nuclear | h2o + 5 diphosphoinositol pentakisphosphate c6h6o27p7 => phosphate + Phytic acid | nucleus | 3.6.1.52 | Ip6k2 or Ip6k1 or Ip6k3 or Nudt4 or LOC100758392 or LOC103158569 | -
diphosphoinositol-1,3,4,6-tetrakisphosphate diphosphohydrolase, nucleus | h2o + Phytic acid => H+ + phosphate + myo-inositol 1,3,4,5,6-pentakisphosphate(10-) | nucleus | - | Ip6k3 or Ip6k2 or Ip6k1 or LOC100758392 or LOC103158569 | -
phosphatidylinositol-3,4,5-trisphosphate 3-phosphatase, nuclear | h2o + 1-phosphatidyl-1d-myo-inositol 3,4,5-trisphosphate(7-) => phosphate + phosphatidylinositol 4,5-bisphosphate | nucleus | - | Pten | -
phosphatidylinositol 4,5-bisphosphate 3-kinase, nuclear | atp c10h12n5o13p3 + phosphatidylinositol 4,5-bisphosphate => H+ + adp c10h12n5o10p2 + 1-phosphatidyl-1d-myo-inositol 3,4,5-trisphosphate(7-) | nucleus | - | - | -
phosphatidylinositol-3,4-bisphosphate 3-phosphatase, nuclear | h2o + 1-phosphatidyl-1d-myo-inositol 3,4-bisphosphate(5-) => phosphate + 1-phosphatidyl-1d-myo-inositol 4-phosphate(3-) | nucleus | - | Pten | -
phosphatidylinositol 4-phosphate 3-kinase, nuclear | atp c10h12n5o13p3 + 1-phosphatidyl-1d-myo-inositol 4-phosphate(3-) => H+ + adp c10h12n5o10p2 + 1-phosphatidyl-1d-myo-inositol 3,4-bisphosphate(5-) | nucleus | - | - | -

Genes: Mtmr7, Phpt1, Mtmr1, Mtmr2, Tns2, Nt5dc3, Fig4, Plppr5, Nt5c, Sgpp1, Ctdspl2, Ptprq, Mtmr6, Dusp11, Ptpdc1, Plpp7, Sgpp2, Mtmr14, Inppl1, Pmpca, Inpp5f, Nt5m, Plpp6, Sacm1l, LOC100758361, LOC100753123, Pten, Minpp1, Itpk1, LOC100750926, Pip5k1a, Pip5kl1, Pip5k1c, Pigq, Pigh, Pigc, Pyurf, Piga, LOC100769454, Pigy, Pigl, Pigw, Ip6k2, Ppip5k2, Ip6k3, Ppip5k1, Ip6k1, Ippk, Inpp5d, Synj1, Inpp5j, Inpp5b, Inpp5e, Inpp5a, LOC100755639, Inpp1, Itpka, Itpkc, Itpkb, Impa1, Impa2, Isyna1, Inpp4a, Inpp4b, Synj2, Pip4k2b, Pip4k2a, Pikfyve, Pip4p1, Pip4p2, Inpp5k, Ocrl, Plcz1, Plcd3, Plcxd2, Plch1, Plce1, Plcg2, Plcb4, Plcb1, Plcb3, Plcg1, Plcl1, Plcd4, Plcb2, Plch2, Plcd1, Pik3r1, Pik3cb, Pik3r5, Pik3cg, Pik3ca, Pik3c2b, Pik3c2a, Pik3cd, Pik3r2, Pik3c2g, LOC100774067, Pik3c3, Pip4k2c, LOC100758392, Nudt4, LOC103158569

Subsystem: INOSITOL PHOSPHATE METABOLISM